One subsystem of 47678.1147 (emmamglass/PATHGENN), a genome-scale metabolic model of Bacteroides caccae: 13 reactions and 21 genes.
The model file names no subsystems; reactions are grouped by the subsystem or pathway that their identifiers have in BiGG, VMH, KEGG or MetaCyc, so a group may be only a fragment of its pathway.
Gene identifiers with a prefix, such as pth:PTH_0951, appear to be sequence matches in KEGG and can belong to other species.

1. S-Adenosyl-L-Methionine:Cobalt-Precorrin-5B (C1)-Methyltransferase, EC 2.1.1.195
   Cobalt-precorrin 5B + S-Adenosyl-L-methionine ⇌ Cobalt-precorrin 6 + S-Adenosyl-homocysteine + H+  (cytosol)
   Genes: pth:PTH_0951 or fpra:CG447_11805 or fpr:FP2_02770 or fpa:FPR_29210

2. S-Adenosyl-L-methionine:precorrin-3B C17-methyltransferase, EC 2.1.1.131
   Precorrin 3B + S-Adenosyl-L-methionine ⇌ Precorrin 4 + S-Adenosyl-homocysteine + 2 H+  (cytosol)
   Genes: ful:C4N20_15045

3. precorrin-3B C17-methyltransferase, EC 2.1.1.131
   Cobalt-precorrin 3 + S-Adenosyl-L-methionine ⇌ Cobalt-precorrin 4 + S-Adenosyl-homocysteine + H+  (cytosol)
   Genes: ful:C4N20_15045

4. Hydroxymethylbilane hydro-lyase(cyclizing), EC 4.2.1.75
   Hydroxymethylbilane ⇌ UroporphyrinogenIII + H2O  (cytosol)
   Genes: ial:IALB_0540 or bcae:A4V03_18465

5. Ferroxidase, Iron Ii:Oxygen Oxidoreductase, EC 1.16.3.1
   4 Fe2+ + O2 + 4 H+ ⇌ 4 fe3 + 2 H2O  (cytosol)
   Genes: bcac:CGC64_05885 or pbor:BSF38_03864

6. ATP:cobinamide Cobeta-adenosyltransferase, EC 2.5.1.17
   Cobinamide + ATP ⇌ Triphosphate + Adenosyl cobinamide  (cytosol)
   Genes: bcac:CGC64_02130

7. ATP:cob(I)yrinic acid-a,c-diamide Cobeta-adenosyltransferase, EC 2.5.1.17
   Cob(I)yrinate diamide + ATP ⇌ Adenosyl cobyrinate diamide + Triphosphate  (cytosol)
   Genes: bcac:CGC64_02130

8. Atp:Cob(I)Alamin Co-Beta-Adenosyltransferase, EC 2.5.1.17
   Cbl + ATP ⇌ Calomide + Triphosphate  (cytosol)
   Genes: bcac:CGC64_02130

9. Atp-Dependent Ferredoxin:Protochlorophyllide-A 7,8-Oxidoreductase, EC 1.18.-.-, 1.3.7.7
   Protochlorophyllide + H2O + ATP + H+ ⇌ Chlorophyllide + ADP + Phosphate  (cytosol)
   Genes: hcv:FTV88_2641

10. Coproporphyrinogen-Iii:S-Adenosyl-L-Methionine Oxidoreductase(Decarboxylating), EC 1.3.98.3, 1.3.99.22
   CoproporphyrinogenIII + 2 S-Adenosyl-L-methionine ⇌ ProtoporphyrinogenIX + 2 5'-Deoxyadenosine + 2 CO2 + 2 L-Methionine  (cytosol)
   Genes: csr:Cspa_c34350 or bcac:CGC64_15200 or pet:PEIBARAKI_5567

11. Anaerobic Cobalt Chelatase, EC 4.99.1.3
   Co2+ + Sirohydrochlorin ⇌ Cobalt-precorrin 2 + 2 H+  (cytosol)
   Genes: lgo:JCM16774_2166 or kal:KALB_1452

12. Magnesium-protoporphyrin IX chelatase, EC 6.6.1.1
   Mg + Protoporphyrin + H2O + ATP ⇌ Mg-protoporphyrin IX + ADP + Phosphate + 3 H+  (cytosol)
   Genes: lfs:HFV01_07965 or mka:MK0192 or paut:Pdca_14000 or mjd:JDM601_3167

13. Hydrogenobyrinic-Acid-A,C-Diamide:Cobalt Cobalt-Ligase (Adp-Forming), EC 6.6.1.2
   Hydrogenobyrinate diamide + H2O + ATP + Co2+ ⇌ Cob(II)yrinate diamide + ADP + Phosphate + 5 H+  (cytosol)
   Genes: bcac:CGC64_14530

Subsystem: Porphyrin and chlorophyll metabolism